Exchange and demand reactions in an organism or community that the file does not name
Subsystem of glucose_pkpd_v06_flat (matthiaskoenig/sbmlutils), a genome-scale metabolic model of an organism or community that the file does not name. It holds 15 reactions.

Boundary reactions, venous blood, enters the system: glucose (venous blood); glucose (venous blood); lactate (venous blood); lactate (venous blood); FFA (venous blood); FFA (venous blood); insulin (venous blood); insulin (venous blood); glucagon (venous blood); glucagon (venous blood).

Boundary reactions, gut, enters the system: glucose (gut); lactate (gut); FFA (gut); insulin (gut); glucagon (gut).